# De Novo Triacylglycerol Biosynthesis TG(20:4(5Z,8Z,11Z,14Z)/18:4(6Z,9Z,12Z,15Z)/18:3(9Z,12Z,15Z)) (PW158869)

Organism: Bos taurus
Category: Metabolic
Propagated by homology from PW025804

## Summary
A triglyceride (TG, triacylglycerol, TAG, or triacylglyceride) is an ester derived from glycerol and three fatty acids. Triglycerides are the main constituents of body fat in humans and other animals, as well as vegetable fat. They are also present in the blood to enable the bidirectional transference of adipose fat and blood glucose from the liver, and are a major component of human skin oils. (Wikipedia) De novo biosynthesis of triglycerides is also known as the phosphatidic acid pathway, and it is mainly associated with the liver and adipose tissue. All membrane-localized enzymes are coloured dark green in the image. First, dihydroxyacetone phosphate (or glycerone phosphate) from glycolysis is used by the cytosolic enzyme glycerol-3-phosphate dehydrogenase [NAD(+)] to synthesize sn-glycerol 3-phosphate. Second, the mitochondrial outer membrane enzyme glycerol-3-phosphate acyltransferase esterifies an acyl-group to the sn-1 position of sn-glycerol 3-phosphate to form 1-acyl-sn-glycerol 3-phosphate (lysophosphatidic acid or LPA). The next three steps are localized to the endoplasmic reticulum membrane. The enzyme 1-acyl-sn-glycerol-3-phosphate acyltransferase converts LPA into phosphatidic acid (1,2-diacyl-sn-glycerol 3-phosphate) by esterifying an acyl-group to the sn-2 position of the glycerol backbone. Next, magnesium-dependent phosphatidate phosphatase catalyzes the conversion of phosphatidic acid into diacylglycerol. Last, the enzyme diacylglycerol O-acyltransferase synthesizes triacylglycerol from diacylglycerol and a fatty acyl-CoA.

## Proteins
Glycerol-3-phosphate dehydrogenase [NAD(+)], cytoplasmic (GPD1, Q5EA88)

## Metabolites
Arachidonyl-CoA; Coenzyme A; DG(20:4(5Z,8Z,11Z,14Z)/18:4(6Z,9Z,12Z,15Z)/0:0); Dihydroxyacetone phosphate; Glycerol 3-phosphate; Hydrogen Ion; LysoPA(20:4(5Z,8Z,11Z,14Z)/0:0); NAD; NADH; PA(20:4(5Z,8Z,11Z,14Z)/18:4(6Z,9Z,12Z,15Z)); Phosphate; Stearidonoyl-CoA; TG(20:4(5Z,8Z,11Z,14Z)/18:4(6Z,9Z,12Z,15Z)/18:3(9Z,12Z,15Z)); Water; α-Linolenoyl-CoA

## Reactions among these elements
1. Dihydroxyacetone phosphate + NADH => Glycerol 3-phosphate + NAD; catalysed by Glycerol-3-phosphate dehydrogenase [NAD(+)], cytoplasmic (GPD1)
2. Arachidonyl-CoA + Glycerol 3-phosphate => Coenzyme A + LysoPA(20:4(5Z,8Z,11Z,14Z)/0:0); catalysed by Glycerol-3-phosphate acyltransferase (GNPAT)
3. LysoPA(20:4(5Z,8Z,11Z,14Z)/0:0) + Stearidonoyl-CoA => Coenzyme A + PA(20:4(5Z,8Z,11Z,14Z)/18:4(6Z,9Z,12Z,15Z)); catalysed by 1-Acyl-sn-glycerol-3-phosphate acyltransferase
4. PA(20:4(5Z,8Z,11Z,14Z)/18:4(6Z,9Z,12Z,15Z)) + Water => DG(20:4(5Z,8Z,11Z,14Z)/18:4(6Z,9Z,12Z,15Z)/0:0) + Phosphate; catalysed by Phosphatidate phosphatase
5. DG(20:4(5Z,8Z,11Z,14Z)/18:4(6Z,9Z,12Z,15Z)/0:0) + α-Linolenoyl-CoA => TG(20:4(5Z,8Z,11Z,14Z)/18:4(6Z,9Z,12Z,15Z)/18:3(9Z,12Z,15Z)) + Coenzyme A; catalysed by Diacylglycerol O-acyltransferase